One subsystem of AGORA2 Klebsiella pneumoniae subsp pneumoniae KPNIH22, a genome-scale metabolic model of Klebsiella pneumoniae subsp pneumoniae KPNIH22, version 2.01: 13 reactions and 14 genes.
Reactions are grouped by the subsystem they have in other AGORA2 strains.

reaction | equation | compartment | EC | gene rule | PMID
adenylsuccinate lyase | N6-(1,2-Dicarboxyethyl)-AMP <=> AMP + Fumarate | cytoplasm | 4.3.2.2 | KPNIH22_RS09900 or WP_004150804.1 or WP_004150804.1 or KPNIH22_RS09900 | -
adenylosuccinate lyase | (S)-2-[5-Amino-1-(5-phospho-D-ribosyl)imidazole-4-carboxamido]succinate <=> 5-Amino-1-(5-Phospho-D-ribosyl)imidazole-4-carboxamide + Fumarate | cytoplasm | 4.3.2.2 | WP_004150804.1 or KPNIH22_RS09900 or WP_004150804.1 or KPNIH22_RS09900 | -
Phosphoribosylaminoimidazolecarboxamide Formyltransferase | 10-Formyltetrahydrofolate + 5-Amino-1-(5-Phospho-D-ribosyl)imidazole-4-carboxamide <=> 5-Formamido-1-(5-phospho-D-ribosyl)imidazole-4-carboxamide + 5,6,7,8-Tetrahydrofolate | cytoplasm | 2.1.2.3 | 1168063.3.4784_12.peg | -
IMP Cyclohydrolase | H2O + IMP <=> 5-Formamido-1-(5-phospho-D-ribosyl)imidazole-4-carboxamide | cytoplasm | 2.1.2.3, 3.5.4.10 | 1168063.3.4784_12.peg | -
Glutamine Phosphoribosyldiphosphate Amidotransferase | L-glutamine + H2O + 5-Phospho-alpha-D-ribose 1-diphosphate => L-glutamate + Diphosphate + 5-Phospho-beta-D-ribosylamine | cytoplasm | 2.4.2.14 | 1168063.3.48.peg | -
phosphoribosylglycinamide synthetase | ATP + Glycine + 5-Phospho-beta-D-ribosylamine => ADP + N1-(5-Phospho-D-ribosyl)glycinamide + H+ + phosphate | cytoplasm | 6.3.4.13 | 1168063.3.4785.peg | -
phosphoribosylglycinamide formyltransferase, irreversible | 10-Formyltetrahydrofolate + N1-(5-Phospho-D-ribosyl)glycinamide => N2-Formyl-N1-(5-phospho-D-ribosyl)glycinamide + H+ + 5,6,7,8-Tetrahydrofolate | cytoplasm | 2.1.2.2 | 1168063.3.1207_4.peg or 1168063.3.4780_3.peg | -
Phosphoribosylformylglycinamidine Synthase | ATP + N2-Formyl-N1-(5-phospho-D-ribosyl)glycinamide + L-glutamine + H2O => ADP + 2-(Formamido)-N1-(5-phospho-D-ribosyl)acetamidine + L-glutamate + H+ + phosphate | cytoplasm | 6.3.5.3 | 1168063.3.4199_5_6.peg or 1168063.3.4199_5_6.peg | -
phosphoribosylaminoimidazole synthase | ATP + 2-(Formamido)-N1-(5-phospho-D-ribosyl)acetamidine => ADP + 5-amino-1-(5-phospho-D-ribosyl)imidazole + 2 H+ + phosphate | cytoplasm | 6.3.3.1 | 1168063.3.4779_8.peg | -
Phosphoribosylaminoimidazole carboxylase | 5-amino-1-(5-phospho-D-ribosyl)imidazole + ATP + Bicarbonate => 5-amino-1-(5-phospho-D-ribosyl)imidazole-4-carboxylate + ADP + H+ + phosphate | cytoplasm | 4.1.1.21 | 1168063.3.759_15.peg | -
phosphoribosylaminoimidazolesuccinocarboxamide synthase | 5-amino-1-(5-phospho-D-ribosyl)imidazole-4-carboxylate + L-aspartate + ATP => (S)-2-[5-Amino-1-(5-phospho-D-ribosyl)imidazole-4-carboxamido]succinate + ADP + H+ + phosphate | cytoplasm | 6.3.2.6 | 1168063.3.4764_10.peg | -
GAR transformylase-T | ATP + Formate + N1-(5-Phospho-D-ribosyl)glycinamide => ADP + N2-Formyl-N1-(5-phospho-D-ribosyl)glycinamide + H+ + phosphate | cytoplasm | 2.1.2.- | WP_004151450.1 or KPNIH22_RS21990 | -
Insosine Kinase | ATP + Inosine => ADP + H+ + IMP | cytoplasm | 2.7.1.73 | KPNIH22_RS24150 | -

Genes: KPNIH22_RS09900, WP_004150804.1, 1168063.3.4784_12.peg, 1168063.3.759_15.peg, 1168063.3.1207_4.peg, 1168063.3.4780_3.peg, WP_004151450.1, KPNIH22_RS21990, 1168063.3.48.peg, KPNIH22_RS24150, 1168063.3.4785.peg, 1168063.3.4779_8.peg, 1168063.3.4764_10.peg, 1168063.3.4199_5_6.peg

Subsystem: Purine synthesis